Pyrimidine catabolism in Helicobacter pylori Hp M3
Subsystem of AGORA2 Helicobacter pylori Hp M3, a genome-scale metabolic model of Helicobacter pylori Hp M3, version 2.01. It holds 7 reactions and 6 genes.
Reactions are grouped by the subsystem they have in other AGORA2 strains.

1. ATP:2-deoxy-5-hydroxymethylcytidine-5-diphosphate phosphotransferase
   2-Deoxy-5-hydroxymethylcytidine-5-diphosphate + ATP <=> 2-Deoxy-5-hydroxymethylcytidine-5-triphosphate + ADP  (cytoplasm)
   Genes: WP_000813746.1

2. Cytidine Deaminase, EC 3.5.4.5
   Cytidine + Water + proton => Ammonium + Uridine  (cytoplasm)
   Genes: AYS18_RS03620
   Rhea 16072; KEGG R01878; MetaNetX MNXR97039

3. Deoxycytidine Deaminase, EC 3.5.4.5
   Deoxycytidine + Water + proton => Deoxyuridine + Ammonium  (cytoplasm)
   Genes: AYS18_RS03620
   Rhea 13436; KEGG R02485; MetaNetX MNXR97207

4. DUTP Diphosphatase, EC 3.6.1.-, 3.6.1.23, 3.6.1.9
   dUTP + Water => dUMP + proton + Diphosphate  (cytoplasm)
   Genes: AYS18_RS05065 or WP_000694134.1
   Rhea 10251; KEGG R02100; MetaNetX MNXR97822

5. 5-Nucleotidase (dUMP), EC 3.1.3.5, 3.1.3.89
   dUMP + Water => Deoxyuridine + hydrogenphosphate  (cytoplasm)
   Genes: AYS18_RS05825
   Rhea 29358; KEGG R02102; MetaNetX MNXR102028

6. 5, 6-Dihydrouracil:NAD+ Oxidoreductase, EC 1.3.1.1
   5,6-dihydrouracil + Nicotinamide adenine dinucleotide => proton + Nicotinamide adenine dinucleotide - reduced + uracil  (cytoplasm)
   Genes: WP_000643513.1
   MetaNetX MNXR5810

7. 5, 6-Dihydrothymine:NAD+ Oxidoreductase, EC 1.3.1.1
   proton + Nicotinamide adenine dinucleotide - reduced + Thymine => 5,6-dihydrothymine + Nicotinamide adenine dinucleotide  (cytoplasm)
   Genes: WP_000643513.1
   KEGG R01414; MetaNetX MNXR105323

Genes: WP_000813746.1, AYS18_RS03620, AYS18_RS05065, WP_000694134.1, AYS18_RS05825, WP_000643513.1